A KEGG organism pathway
Organism: Salmonella enterica subsp. enterica serovar Paratyphi B (Prokaryotes > Bacteria > Enterobacteria > Salmonella)
Derived from the reference map by orthology, which does not show that the pathway is active here.

Reaction sequence 1:
(1) Phosphatidate => CDP-diacylglycerol. CTP + Phosphatidate <=> Diphosphate + CDP-diacylglycerol (R01799, EC 2.7.7.41). Catalysed by phosphatidate cytidylyltransferase: SPAB_00285.
(2) CDP-diacylglycerol => Phosphatidylserine. CDP-diacylglycerol + L-Serine <=> CMP + Phosphatidylserine (R01800, EC 2.7.8.8). Catalysed by CDP-diacylglycerol---serine O-phosphatidyltransferase: SPAB_00323.
(3) Phosphatidylserine => Phosphatidylethanolamine. Phosphatidylserine <=> Phosphatidylethanolamine + CO2 (R02055, EC 4.1.1.65). Catalysed by phosphatidylserine decarboxylase: SPAB_05481.

Further reactions:
* 1,2-Diacyl-sn-glycerol => Phosphatidate. ATP + 1,2-Diacyl-sn-glycerol <=> ADP + Phosphatidate (R02240, EC 2.7.1.107). Catalysed by diacylglycerol kinase (ATP): SPAB_05219.
* Phosphatidylcholine => 1-Acyl-sn-glycero-3-phosphocholine. Phosphatidylcholine + H2O <=> 1-Acyl-sn-glycero-3-phosphocholine + Fatty acid (R01315, EC 3.1.1.4). Catalysed by phospholipase A1/A2: SPAB_04910.
* Phosphatidylcholine => 2-Acyl-sn-glycero-3-phosphocholine. Phosphatidylcholine + H2O <=> 2-Acyl-sn-glycero-3-phosphocholine + Fatty acid (R01316, EC 3.1.1.32). Catalysed by phospholipase A1/A2: SPAB_04910.
* sn-Glycero-3-phosphocholine => sn-Glycerol 3-phosphate + Choline. sn-Glycero-3-phosphocholine + H2O <=> Choline + sn-Glycerol 3-phosphate (R01030, EC 3.1.4.46). Catalysed by glycerophosphoryl diester phosphodiesterase: SPAB_00703, SPAB_04415.
* sn-Glycerol 3-phosphate <=> Glycerone phosphate. sn-Glycerol 3-phosphate + NAD+ <=> Glycerone phosphate + NADH + H+ (R00842, EC 1.1.1.94). Catalysed by glycerol-3-phosphate dehydrogenase (NAD(P)+): SPAB_04597.
* 1-Acyl-sn-glycerol 3-phosphate => Phosphatidate. Phosphatidate + CoA <=> 1-Acyl-sn-glycerol 3-phosphate + Acyl-CoA (R02241, EC 2.3.1.51). Catalysed by 1-acyl-sn-glycerol-3-phosphate acyltransferase: SPAB_03963.
* sn-Glycerol 3-phosphate <=> Glycerone phosphate. sn-Glycerol 3-phosphate + NADP+ <=> Glycerone phosphate + NADPH + H+ (R00844, EC 1.1.1.94). Catalysed by glycerol-3-phosphate dehydrogenase (NAD(P)+): SPAB_04597.
* sn-Glycerol 3-phosphate <=> Glycerone phosphate. sn-Glycerol 3-phosphate + FAD <=> Glycerone phosphate + FADH2 (R00848, EC 1.1.5.3). Catalysed by glycerol-3-phosphate dehydrogenase: SPAB_00701, SPAB_04381; glycerol-3-phosphate dehydrogenase subunit B: SPAB_00699; glycerol-3-phosphate dehydrogenase subunit C: SPAB_00698.
* sn-Glycerol 3-phosphate => 1-Acyl-sn-glycerol 3-phosphate. sn-Glycerol 3-phosphate + Acyl-CoA <=> 1-Acyl-sn-glycerol 3-phosphate + CoA (R00851, EC 2.3.1.15). Catalysed by glycerol-3-phosphate O-acyltransferase: SPAB_05218.
* sn-Glycerol 3-phosphate => 1-Acyl-sn-glycerol 3-phosphate. Acyl phosphate + sn-Glycerol 3-phosphate <=> 1-Acyl-sn-glycerol 3-phosphate + Orthophosphate (R12241, EC 2.3.1.275). Catalysed by acyl phosphate:glycerol-3-phosphate acyltransferase: SPAB_04002.
* Phosphatidylserine => 2-Acyl-sn-glycero-3-phosphoserine. Phosphatidylserine + H2O <=> 2-Acyl-sn-glycero-3-phosphoserine + Fatty acid (R04034, EC 3.1.1.32). Catalysed by phospholipase A1/A2: SPAB_04910.
* Ethanolamine <=> Acetaldehyde. Ethanolamine <=> Acetaldehyde + Ammonia (R00749, EC 4.3.1.7). Catalysed by ethanolamine ammonia-lyase large subunit: SPAB_00495; ethanolamine ammonia-lyase small subunit: SPAB_00496; ethanolamine utilization protein EutA: SPAB_00494.
* Phosphatidylethanolamine => 1-Acyl-sn-glycero-3-phosphoethanolamine. Phosphatidylethanolamine + H2O <=> 1-Acyl-sn-glycero-3-phosphoethanolamine + Fatty acid (R02053, EC 3.1.1.4). Catalysed by phospholipase A1/A2: SPAB_04910.
* sn-Glycero-3-phosphoethanolamine => Ethanolamine + sn-Glycerol 3-phosphate. sn-Glycero-3-phosphoethanolamine + H2O <=> Ethanolamine + sn-Glycerol 3-phosphate (R01470, EC 3.1.4.46). Catalysed by glycerophosphoryl diester phosphodiesterase: SPAB_00703, SPAB_04415.
* Phosphatidylethanolamine => 2-Acyl-sn-glycero-3-phosphoethanolamine. Phosphatidylethanolamine + H2O <=> 2-Acyl-sn-glycero-3-phosphoethanolamine + Fatty acid (R02054, EC 3.1.1.32). Catalysed by phospholipase A1/A2: SPAB_04910.
* 2-Acyl-sn-glycero-3-phosphoethanolamine => Phosphatidylethanolamine. Acyl-[acyl-carrier protein] + 2-Acyl-sn-glycero-3-phosphoethanolamine <=> Acyl-carrier protein + Phosphatidylethanolamine (R04864, EC 2.3.1.40). Catalysed by acyl-[acyl-carrier-protein]-phospholipid O-acyltransferase / long-chain-fatty-acid--[acyl-carrier-protein] ligase: SPAB_03746.
* CDP-diacylglycerol => Phosphatidate. CDP-diacylglycerol + H2O <=> CMP + Phosphatidate (R01797, EC 3.6.1.26). Catalysed by CDP-diacylglycerol pyrophosphatase: SPAB_05037.
* CDP-diacylglycerol => Phosphatidylglycerophosphate. CDP-diacylglycerol + sn-Glycerol 3-phosphate <=> CMP + Phosphatidylglycerophosphate (R01801, EC 2.7.8.5). Catalysed by CDP-diacylglycerol---glycerol-3-phosphate 3-phosphatidyltransferase: SPAB_01211.
* Phosphatidylglycerophosphate => Phosphatidylglycerol. Phosphatidylglycerophosphate + H2O <=> Phosphatidylglycerol + Orthophosphate (R02029, EC 3.1.3.27). Catalysed by phosphatidylglycerophosphatase A: SPAB_03163; phosphatidylglycerophosphatase B: SPAB_01541; phosphatidylglycerophosphatase C: SPAB_00357.
* Phosphatidylglycerol => Cardiolipin. 2 Phosphatidylglycerol <=> Cardiolipin + Glycerol (R07390, EC 2.7.8.-). Catalysed by cardiolipin synthase A/B: SPAB_01504, SPAB_02704.
* Phosphatidylglycerol => Cardiolipin. Phosphatidylglycerol + Phosphatidylethanolamine <=> Cardiolipin + Ethanolamine (R11062, EC 2.7.8.-). Catalysed by cardiolipin synthase C: SPAB_02384.

Other genes on the map:
* SPAB_04914: hypothetical protein [K01048; EC 3.1.1.5]

Name of this pathway: Glycerophospholipid metabolism - Salmonella enterica subsp. enterica serovar Paratyphi B
KEGG pathway spq00564
Class: Metabolism > Lipid metabolism

Modules complete in this genome:
* Phosphatidylethanolamine (PE) biosynthesis, PA => PS => PE (M00093)
